CoA synthesis in Escherichia coli DEC9B
Subsystem of AGORA2 Escherichia coli DEC9B, a genome-scale metabolic model of Escherichia coli DEC9B, version 2.01. It holds 13 reactions and 18 genes.

1. ATP:Pantothenate 4-Phosphotransferase (r0578), EC 2.7.1.33
   ATP + pantetheine ⇌ ADP + proton + Pantetheine 4-phosphate  (cytosol)
   Genes: BD08_RS23855

2. Phosphopantetheine Adenylyltransferase (Ec 2.7.7.3) (PTPAT)
   ATP + proton + Pantetheine 4-phosphate → Dephospho-CoA + Diphosphate  (cytosol)
   Genes: WP_001171866.1 or BD08_RS04155

3. Dephospho Coenzyme A Kinase (DPCOAK), EC 2.7.1.24
   ATP + Dephospho-CoA → ADP + Coenzyme A + proton  (cytosol)
   Genes: BD08_RS23460 or WP_001269520.1

4. 2 dehydropantoate formaldehyde lyase 3 methyl 2 oxobutanoate forming (2DHPL)
   2-Dehydropantoate ⇌ 3-methyl-2-oxobutanoate + formaldehyde  (cytosol)
   Genes: BD08_RS02540

5. 3-methyl-2-oxobutanoate hydroxymethyltransferase (MOHMT), EC 2.1.2.11
   3-methyl-2-oxobutanoate + Water + 5,10-Methylenetetrahydrofolate → 2-Dehydropantoate + 5,6,7,8-Tetrahydrofolate  (cytosol)
   Genes: (WP_000805502.1 or BD08_RS23310) or BD08_RS02540

6. 2 dehydropantoate 2 reductase (DPRr), EC 1.1.1.169
   2-Dehydropantoate + proton + Nicotinamide adenine dinucleotide phosphate - reduced ⇌ Nicotinamide adenine dinucleotide phosphate + (R)-Pantoate  (cytosol)
   Genes: (BD08_RS03455 or WP_000024951.1) or (BD08_RS21745 or WP_000705874.1) or (WP_000705874.1 or BD08_RS21745)

7. pantothenate synthase (PANTS), EC 6.3.2.1
   beta-alanine + ATP + (R)-Pantoate → AMP + proton + (R)-Pantothenate + Diphosphate  (cytosol)
   Genes: WP_000905383.1 or BD08_RS23315

8. Pantothenate Kinase (PNTK), EC 2.7.1.33
   ATP + (R)-Pantothenate → D-4-Phosphopantothenate + ADP + proton  (cytosol)
   Genes: BD08_RS23855 or BD08_RS23855

9. Phosphopantothenate-Cysteine Ligase (PPNCL3), EC 6.3.2.-, 6.3.2.5
   D-4-Phosphopantothenate + ATP + L-cysteine → N-((R)-4-Phosphopantothenoyl)-L-cysteine + AMP + proton + Diphosphate  (cytosol)
   Genes: BD08_RS0127265

10. Phosphopantothenoylcysteine Decarboxylase (PPCDC), EC 4.1.1.36
   N-((R)-4-Phosphopantothenoyl)-L-cysteine + proton → Carbon dioxide + Pantetheine 4-phosphate  (cytosol)
   Genes: (BD08_RS0127265 or WP_000050137.1) and BD08_RS0127265

11. (R)-4-Phosphopantothenate:L-Cysteine Ligase Ec:6.3.2.5 (r0671)
   D-4-Phosphopantothenate + CTP + L-cysteine → N-((R)-4-Phosphopantothenoyl)-L-cysteine + CMP + proton + Diphosphate  (cytosol)
   Genes: BD08_RS0127265

12. acyl-carrier protein synthase (ACPS1), EC 2.7.8.7
   apoprotein + Coenzyme A → acyl carrier protein + proton + adenosine 3,5-bismonophosphate(4-)  (cytosol)
   Genes: BD08_RS10125

13. [acyl-carrier-protein] phosphodiesterase (ACPpds), EC 3.1.4.14
   acyl carrier protein + Water → apoprotein + proton + Pantetheine 4-phosphate  (cytosol)
   Genes: BD08_RS21845

Genes: BD08_RS02540, BD08_RS10125, BD08_RS21845, BD08_RS23460, WP_001269520.1, BD08_RS03455, WP_000024951.1, BD08_RS21745, WP_000705874.1, WP_000805502.1, BD08_RS23310, WP_000905383.1, BD08_RS23315, BD08_RS23855, BD08_RS0127265, WP_000050137.1, WP_001171866.1, BD08_RS04155